A KEGG organism pathway
Organism: Burkholderia glumae LMG 2196 = ATCC 33617 (Prokaryotes > Bacteria > Betaproteobacteria > Burkholderia)
Genes are placed on KEGG's reference pathway by orthology. The organism may not use every step.

Reaction sequence 1:
1) L-Glutamate => N-Acetyl-L-glutamate. Acetyl-CoA + L-Glutamate <=> CoA + N-Acetyl-L-glutamate (R00259, EC 2.3.1.1). Catalysed by glutamate N-acetyltransferase / amino-acid N-acetyltransferase: argJ (KS03_1403); amino-acid N-acetyltransferase: argA (KS03_3276).
2) N-Acetyl-L-glutamate => N-Acetyl-L-glutamate 5-phosphate. ATP + N-Acetyl-L-glutamate <=> ADP + N-Acetyl-L-glutamate 5-phosphate (R02649, EC 2.7.2.8). Catalysed by acetylglutamate kinase: argB (KS03_841).
3) N-Acetyl-L-glutamate 5-phosphate => N-Acetyl-L-glutamate 5-semialdehyde. N-Acetyl-L-glutamate 5-semialdehyde + Orthophosphate + NADP+ <=> N-Acetyl-L-glutamate 5-phosphate + NADPH + H+ (R03443, EC 1.2.1.38). Catalysed by N-acetyl-gamma-glutamyl-phosphate reductase: argC (KS03_1160), argC (KS03_4489).
4) N-Acetyl-L-glutamate 5-semialdehyde => N-Acetylornithine. N-Acetylornithine + 2-Oxoglutarate <=> N-Acetyl-L-glutamate 5-semialdehyde + L-Glutamate (R02283, EC 2.6.1.11). Catalysed by acetylornithine/N-succinyldiaminopimelate aminotransferase: argD (KS03_310).
5) N-Acetylornithine => L-Ornithine. N-Acetylornithine + H2O <=> Acetate + L-Ornithine (R00669, EC 3.5.1.16). Catalysed by acetylornithine deacetylase: argE (KS03_2290). Alternatively: N-Acetylornithine + L-Glutamate <=> L-Ornithine + N-Acetyl-L-glutamate (R02282, EC 2.3.1.35). Catalysed by glutamate N-acetyltransferase / amino-acid N-acetyltransferase: argJ.

Reaction sequence 2:
1) Carbamoyl phosphate + L-Ornithine => L-Citrulline. Carbamoyl phosphate + L-Ornithine <=> Orthophosphate + L-Citrulline (R01398, EC 2.1.3.3). Catalysed by ornithine carbamoyltransferase: argF (KS03_369).
2) L-Citrulline + L-Aspartate => N-(L-Arginino)succinate. ATP + L-Citrulline + L-Aspartate <=> AMP + Diphosphate + N-(L-Arginino)succinate (R01954, EC 6.3.4.5). Catalysed by argininosuccinate synthase: argG (KS03_745).
3) N-(L-Arginino)succinate => L-Arginine + Fumarate. N-(L-Arginino)succinate <=> Fumarate + L-Arginine (R01086, EC 4.3.2.1). Catalysed by argininosuccinate lyase: argH (KS03_246).

Reaction sequence 3 (genes listed for only part of it):
1) Ammonia => L-Glutamine. ATP + L-Glutamate + Ammonia <=> ADP + Orthophosphate + L-Glutamine (R00253, EC 6.3.1.2). Catalysed by glutamine synthetase: glnA (KS03_3269), KS03_3281.
2) L-Glutamine => Carbamoyl phosphate. 2 ATP + L-Glutamine + HCO3- + H2O <=> 2 ADP + Orthophosphate + L-Glutamate + Carbamoyl phosphate (R00575, EC 6.3.5.5). Catalysed by carbamoyl-phosphate synthase large subunit: carB (KS03_2072); carbamoyl-phosphate synthase small subunit: carA (KS03_2070).
3) Carbamoyl phosphate => L-Citrulline. Reaction R01398 (argF), as in step 1 of reaction sequence 2.
4) L-Citrulline => N-(L-Arginino)succinate. Reaction R01954 (argG), as in step 2 of reaction sequence 2.
5) N-(L-Arginino)succinate => L-Arginine. Reaction R01086 (argH), as in step 3 of reaction sequence 2.
6) L-Arginine => CO2 + Ammonia. Reaction R13308. No gene is listed for this step.

Further reactions:
  N-Acetyl-L-citrulline => L-Citrulline. N-Acetyl-L-citrulline + H2O <=> Acetate + L-Citrulline (R09107, EC 3.5.1.16). Catalysed by acetylornithine deacetylase: argE.
  L-Glutamate <=> Ammonia. L-Glutamate + NAD+ + H2O <=> 2-Oxoglutarate + Ammonia + NADH + H+ (R00243, EC 1.4.1.3). Catalysed by glutamate dehydrogenase (NAD(P)+): KS03_1488.
  L-Glutamate <=> Ammonia. L-Glutamate + NADP+ + H2O <=> 2-Oxoglutarate + Ammonia + NADPH + H+ (R00248, EC 1.4.1.3). Catalysed by glutamate dehydrogenase (NAD(P)+): KS03_1488.
  L-Glutamine => Ammonia. L-Glutamine + H2O <=> L-Glutamate + Ammonia (R00256, EC 3.5.1.2, 6.3.5.5). Catalysed by glutaminase: glsA (KS03_4118); carbamoyl-phosphate synthase large subunit: carB; carbamoyl-phosphate synthase small subunit: carA.
  Urea <=> Urea-1-carboxylate. ATP + Urea + HCO3- <=> ADP + Orthophosphate + Urea-1-carboxylate (R00774, EC 6.3.4.6). Catalysed by urea/guanidine carboxylase: KS03_4629.
  Urea => Ammonia + HCO3-. Urea + 2 H2O <=> HCO3- + 2 Ammonia (R13420, EC 3.5.1.5). Catalysed by urease subunit alpha: ureC (KS03_1686); urease subunit beta: ureB (KS03_1687); urease subunit gamma: ureA (KS03_1688).
  2-Oxoglutarate => L-Glutamate. L-Alanine + 2-Oxoglutarate <=> Pyruvate + L-Glutamate (R00258, EC 2.6.1.2). Catalysed by alanine-synthesizing transaminase: KS03_2382.

Compounds on the reference map, across all species:
CO2; Ammonia; L-Glutamate; 2-Oxoglutarate; L-Aspartate; L-Arginine; L-Glutamine; L-Ornithine; Urea; Fumarate; Carbamoyl phosphate; L-Citrulline; N-Acetylornithine; N-Acetyl-L-glutamate; Urea-1-carboxylate; N-Acetyl-L-glutamate 5-semialdehyde; N-(L-Arginino)succinate; N-Acetyl-L-glutamate 5-phosphate; N-Acetyl-L-citrulline; LysW-L-glutamate; LysW-L-glutamyl 5-phosphate; LysW-L-glutamate 5-semialdehyde; LysW-L-ornithine

Name of this pathway: Arginine biosynthesis - Burkholderia glumae LMG 2196 = ATCC 33617
KEGG pathway bgu00220
Class: Metabolism > Amino acid metabolism

Modules complete in this genome:
  Ornithine biosynthesis, glutamate => ornithine (M00028)
  Arginine biosynthesis, ornithine => arginine (M00844)

Related pathways:
  Citrate cycle (TCA cycle); Pyrimidine metabolism; Alanine, aspartate and glutamate metabolism; Arginine and proline metabolism; D-Amino acid metabolism; Nitrogen metabolism
